One subsystem of AGORA2 Shigella sonnei 4822 66, a genome-scale metabolic model of Shigella sonnei 4822 66, version 2.01: 8 reactions and 10 genes.

1. (S)-3-Hydroxybutanoyl-coa[c] 3-epimerase, EC 5.1.2.3
   (S)-3-hydroxybutanoyl-CoA(4-) ⇌ (R)-3-hydroxybutanoyl-CoA(4-)  (cytosol)
   Genes: BD96_RS02735 or BD96_RS10515

2. Acetyl-CoA:acetoacetyl-CoA transferase, reversible, EC 2.8.3.8
   Acetoacetyl-CoA + Acetate ⇌ Acetoacetate + Acetyl-CoA  (cytosol)
   Genes: (BD96_RS14270 or BD96_RS11070) and (BD96_RS11075 or BD96_RS14270)

3. (R)-3-Hydroxybutanoate:NAD+ oxidoreductase, EC 1.1.1.30
   (R)-3-hydroxybutyrate + NAD+ ⇌ Acetoacetate + H+ + NADH  (cytosol)
   Genes: BD96_RS08240

4. Acetyl-CoA:butyrate-CoA transferase, reversible, EC 2.8.3.8
   Acetate + Butanoyl-CoA ⇌ Acetyl-CoA + Butyrate  (cytosol)
   Genes: (BD96_RS11075 or BD96_RS14270) and (BD96_RS11070 or BD96_RS14270)

5. acyl-CoA dehydrogenase (butanoyl-CoA), EC 1.3.8.1
   crotonoyl-CoA(4-) + H+ + NADH ⇌ Butanoyl-CoA + NAD+  (cytosol)
   Genes: BD96_RS19765

6. malate decarboxylating oxidoreductase (decarboxylating), EC 1.1.1.83
   D-Malate + NAD+ → CO2 + NADH + Pyruvate  (cytosol)
   Genes: BD96_RS14715 and BD96_RS14715

7. succinate-semialdehyde dehydrogenase (NAD), reversible, EC 1.2.1.16, 1.2.1.24
   H2O + NAD+ + Succinic semialdehyde ⇌ 2 H+ + NADH + Succinate  (cytosol)
   Genes: BD96_RS13540

8. succinate-semialdehyde dehydrogenase (NADP), reversible, EC 1.2.1.16
   H2O + NADP+ + Succinic semialdehyde ⇌ 2 H+ + NADPH + Succinate  (cytosol)
   Genes: BD96_RS08595

Subsystem: Butanoate metabolism